MegaModel for ASV00594;seqs=30734;samples=210 from 1 members (ModelSEED/MicrobiomeNotebooks): Galactose metabolism
Organism: [Eubacterium] siraeum DSM 15702
4 reactions and 5 genes.
The model file names no subsystems; reactions are grouped by the subsystem or pathway that their identifiers have in BiGG, VMH, KEGG or MetaCyc, so a group may be only a fragment of its pathway.

1. UTP-Glucose-1-Phosphate Uridylyltransferase, EC 2.7.7.9
   D-Glucose 1-phosphate + proton + UTP <=> UDPglucose + Diphosphate  (cytosol)
   Genes: 428128.7.peg.1888
   MetaNetX MNXR69105

2. Raffinose galactohydrolase, EC 3.2.1.22
   Raffinose + Water => Sucrose + D-Galactose  (cytosol)
   Genes: 428128.7.peg.1311 or 428128.7.peg.394
   MetaNetX MNXR32322

3. Galactokinase, EC 2.7.1.6
   ATP + D-Galactose => D-galactopyranose 1-phosphate + ADP + proton  (cytosol)
   Genes: 428128.7.peg.218
   MetaNetX MNXR32659

4. Galactose-1-Phosphate Uridylyltransferase, EC 2.7.7.10, 2.7.7.64
   D-galactopyranose 1-phosphate + proton + UTP <=> UDP-D-galactose(2-) + Diphosphate  (cytosol)
   Genes: 428128.7.peg.1173
   Rhea 14212; KEGG R00502; MetaNetX MNXR100014